Pathway: Pyrimidine metabolism - Sphingobacterium sp. 21
KEGG pathway shg00240
Organism: Sphingobacterium sp. 21 (Prokaryotes > Bacteria > Bacteroidota > Sphingobacterium)
The steps and any description are KEGG's general ones. This genome's genes are matched to them by orthology.
Class: Metabolism > Nucleotide metabolism

Pyrimidine ribonucleotide biosynthesis, UMP => UDP/UTP,CDP/CTP (module M00052, complete in this genome):
1. UMP <=> UDP. ATP + UMP <=> ADP + UDP (R00158, EC 2.7.4.22). Catalysed by uridylate kinase: Sph21_1043.
2. UDP <=> UTP. ATP + UDP <=> ADP + UTP (R00156, EC 2.7.4.6). Catalysed by nucleoside-diphosphate kinase: Sph21_1241.
3. UTP => CTP. ATP + UTP + Ammonia <=> ADP + Orthophosphate + CTP (R00571, EC 6.3.4.2). Catalysed by CTP synthase: Sph21_3519. Alternatively: ATP + UTP + L-Glutamine + H2O <=> ADP + Orthophosphate + CTP + L-Glutamate (R00573, EC 6.3.4.2). Catalysed by CTP synthase: Sph21_3519.
4. CTP <=> CDP. ATP + CDP <=> ADP + CTP (R00570, EC 2.7.4.6). Catalysed by nucleoside-diphosphate kinase: Sph21_1241.

De novo pyrimidine biosynthesis, glutamine (+ PRPP) => UMP (module M00051, partly present):
1. L-Glutamine => Carbamoyl phosphate. 2 ATP + L-Glutamine + HCO3- + H2O <=> 2 ADP + Orthophosphate + L-Glutamate + Carbamoyl phosphate (R00575, EC 6.3.5.5). Catalysed by carbamoyl-phosphate synthase large subunit: Sph21_1122; carbamoyl-phosphate synthase small subunit: Sph21_0334.
2. Carbamoyl phosphate => N-Carbamoyl-L-aspartate. Carbamoyl phosphate + L-Aspartate <=> Orthophosphate + N-Carbamoyl-L-aspartate (R01397, EC 2.1.3.2). Catalysed by aspartate carbamoyltransferase catalytic subunit: Sph21_2230.
3. N-Carbamoyl-L-aspartate <=> (S)-Dihydroorotate. (S)-Dihydroorotate + H2O <=> N-Carbamoyl-L-aspartate (R01993, EC 3.5.2.3). Catalysed by dihydroorotase: Sph21_2958, Sph21_3886, Sph21_5136.
4. (S)-Dihydroorotate <=> Orotate. (S)-Dihydroorotate + Quinone <=> Orotate + Hydroquinone (R01868, EC 1.3.5.2). Catalysed by dihydroorotate dehydrogenase: Sph21_3536.
5. Orotate + 5-Phospho-alpha-D-ribose 1-diphosphate <=> Orotidine 5'-phosphate. Orotidine 5'-phosphate + Diphosphate <=> Orotate + 5-Phospho-alpha-D-ribose 1-diphosphate (R01870, EC 2.4.2.10). Catalysed by orotate phosphoribosyltransferase: Sph21_3151.
6. Orotidine 5'-phosphate => UMP. Orotidine 5'-phosphate <=> UMP + CO2 (R00965, EC 4.1.1.23). Catalysed by orotidine-5'-phosphate decarboxylase: Sph21_4018.

Further reactions:
- dUDP <=> dUTP. ATP + dUDP <=> ADP + dUTP (R02331, EC 2.7.4.6). Catalysed by nucleoside-diphosphate kinase: Sph21_1241.
- dTDP <=> dTTP. ATP + dTDP <=> ADP + dTTP (R02093, EC 2.7.4.6). Catalysed by nucleoside-diphosphate kinase: Sph21_1241.
- Uridine => UMP. ATP + Uridine <=> ADP + UMP (R00964, EC 2.7.1.48). Catalysed by uridine kinase: Sph21_4665.
- Uridine => UMP. UTP + Uridine <=> UDP + UMP (R00967). Catalysed by uridine kinase: Sph21_4665.
- Uridine => UMP. GTP + Uridine <=> GDP + UMP (R00968, EC 2.7.1.48). Catalysed by uridine kinase: Sph21_4665.
- Uridine => UMP. ITP + Uridine <=> IDP + UMP (R00970). Catalysed by uridine kinase: Sph21_4665.
- Uridine => UMP. dGTP + Uridine <=> dGDP + UMP (R01880). Catalysed by uridine kinase: Sph21_4665.
- Uridine => UMP. dTTP + Uridine <=> dTDP + UMP (R02097). Catalysed by uridine kinase: Sph21_4665.
- Uridine => UMP. dCTP + Uridine <=> dCDP + UMP (R02327). Catalysed by uridine kinase: Sph21_4665.
- Uridine => UMP. dUTP + Uridine <=> dUDP + UMP (R02332). Catalysed by uridine kinase: Sph21_4665.
- dTTP => dTMP. dTTP + H2O <=> dTMP + Diphosphate (R11323, EC 3.6.1.-). Catalysed by nucleoside triphosphate pyrophosphatase: Sph21_3141.
- UTP => UMP. UTP + H2O <=> UMP + Diphosphate (R00662, EC 3.6.1.-). Catalysed by nucleoside triphosphate pyrophosphatase: Sph21_3141.
- CTP => CMP. CTP + H2O <=> CMP + Diphosphate (R00515, EC 3.6.1.-). Catalysed by nucleoside triphosphate pyrophosphatase: Sph21_3141.
- Cytidine => CMP. ATP + Cytidine <=> ADP + CMP (R00513, EC 2.7.1.48). Catalysed by uridine kinase: Sph21_4665.
- Cytidine => CMP. UTP + Cytidine <=> UDP + CMP (R00516). Catalysed by uridine kinase: Sph21_4665.
- CMP <=> CDP. ATP + CMP <=> ADP + CDP (R00512, EC 2.7.4.25). Catalysed by CMP/dCMP kinase: Sph21_3135.
- dCDP <=> dCTP. ATP + dCDP <=> ADP + dCTP (R02326, EC 2.7.4.6). Catalysed by nucleoside-diphosphate kinase: Sph21_1241.
- dCMP <=> dCDP. ATP + dCMP <=> ADP + dCDP (R01665, EC 2.7.4.25). Catalysed by CMP/dCMP kinase: Sph21_3135.
- 2'-Deoxy-5-hydroxymethylcytidine-5'-diphosphate => 2'-Deoxy-5-hydroxymethylcytidine-5'-triphosphate. 2'-Deoxy-5-hydroxymethylcytidine-5'-diphosphate + ATP <=> 2'-Deoxy-5-hydroxymethylcytidine-5'-triphosphate + ADP (R00139, EC 2.7.4.6). Catalysed by nucleoside-diphosphate kinase: Sph21_1241.
- Cytidine => CMP. GTP + Cytidine <=> GDP + CMP (R00517, EC 2.7.1.48). Catalysed by uridine kinase: Sph21_4665.
- Cytidine => CMP. dATP + Cytidine <=> dADP + CMP (R01548). Catalysed by uridine kinase: Sph21_4665.
- Cytidine => CMP. dGTP + Cytidine <=> dGDP + CMP (R02091). Catalysed by uridine kinase: Sph21_4665.
- Cytidine => CMP. dCTP + Cytidine <=> dCDP + CMP (R02371). Catalysed by uridine kinase: Sph21_4665.
- Cytidine => CMP. dUTP + Cytidine <=> dUDP + CMP (R02372). Catalysed by uridine kinase: Sph21_4665.

Other genes on the map:
- Sph21_3410: 5 nucleotidase deoxy cytosolic type

Modules complete in this genome:
- Pyrimidine ribonucleotide biosynthesis, UMP => UDP/UTP,CDP/CTP (M00052)
- Deoxyribonucleotide biosynthesis, ADP/GDP/CDP/UDP => dATP/dGTP/dCTP/dUTP (M00053)
